Sphingolipid metabolism in Saccharomyces cerevisiae S288C
Subsystem of tarmod3 (hongzhonglu/AlphaGEM), a genome-scale metabolic model of Saccharomyces cerevisiae S288C. It holds 78 reactions and 8 genes.

- 3-ketosphinganine + H+ + NADPH → NADP(+) + sphinganine in the er. 3-dehydrosphinganine reductase (EC 1.1.1.102), encoded by Q9Y7P2. PMID 18296751, 9804843. KEGG R02978; MetaNetX MNXR94866. model.S(602,36) curated (PR #222)
- H+ + NADPH + oxygen + sphinganine → H2O + NADP(+) + phytosphingosine in the er. phytosphingosine synthesis (EC 1.-.-.-), encoded by O94298. PMID 18296751, 9368039. KEGG R06525; MetaNetX MNXR103263. MetaNetX ID curated (PR #220) | alternative MetaNetX ID MNXR110321 (PR #220)
- ATP + phytosphingosine → ADP + H+ + phytosphingosine 1-phosphate in the er. sphingolipid long chain base kinase (phytosphingosine) (EC 2.7.1.91), encoded by O14159. PMID 18296751, 9677363. MetaNetX MNXR104440.
- phytosphingosine 1-phosphate → 2-hydroxyhexadecanal + O-phosphoethanolamine in the er. Phytosphingosine phosphate lyase (EC 4.1.2.27), encoded by Q09925. PMID 18296751, 9334171. MetaNetX MNXR103262.
- H2O + phytosphingosine 1-phosphate → phosphate + phytosphingosine in the er. sphingoid base-phosphate phosphatase (phytosphingosine 1-phosphate) (EC 3.1.3.-), encoded by Q9P6N5. PMID 18296751, 9353337, 9419344. MetaNetX MNXR104281.
- ATP + sphinganine → ADP + H+ + sphinganine 1-phosphate in the er. sphingolipid long chain base kinase (sphinganine) (EC 2.7.1.91), encoded by O14159. PMID 18296751, 9677363. KEGG R02976; MetaNetX MNXR104439.
- sphinganine 1-phosphate → hexadecanal + O-phosphoethanolamine in the er. sphinganine phosphate lyase (EC 4.1.2.27), encoded by Q09925. PMID 18296751, 9334171. KEGG R02464; MetaNetX MNXR104365.
- H2O + sphinganine 1-phosphate → phosphate + sphinganine in the er. sphingoid base-phosphate phosphatase (sphinganine 1-phosphatase) (EC 3.1.3.-), encoded by Q9P6N5. PMID 18296751, 9353337, 9419344. KEGG R06520; MetaNetX MNXR104280.
- H2O + mannosylinositol phosphorylceramide A (C24) → ceramide-1 (C24) + mannose-1D-myo-inositol 1-phosphate in the er. IPS phospholipase C (EC 3.1.4.-), encoded by O74369. PMID 11006294, 18296751.
- ceramide-1 (C24) + H+ + NADPH + oxygen → ceramide-2 (C24) + H2O + NADP(+) in the er. ceramide-1 hydroxylase (24C) (EC 1.-.-.-), encoded by O94298. PMID 18296751, 9368039. MetaNetX MNXR126673.
- ceramide-2 (C24) + H+ + NADPH + oxygen → ceramide-3 (C24) + H2O + NADP(+) in the er. ceramide-3 synthase (24C) (EC 1.-.-.-), encoded by O13846. PMID 18296751, 9368039. MetaNetX MNXR126670.
- ceramide-3 (C24) + H+ + NADPH + oxygen → ceramide-4 (C24) + H2O + NADP(+) in the er. ceramide-4 synthase (24C) (EC 1.-.-.-), encoded by O13846. PMID 18296751, 9368039. MetaNetX MNXR126672.
- ceramide-1 (C24) + H+ + NADPH + oxygen → ceramide-2' (C24) + H2O + NADP(+) in the er. ceramide-1 hydroxylase (24C) (EC 1.-.-.-), encoded by O13846. PMID 18296751, 9368039. MetaNetX MNXR126668.
- H2O + mannosylinositol phosphorylceramide A (C26) → ceramide-1 (C26) + mannose-1D-myo-inositol 1-phosphate in the er. IPS phospholipase C (EC 3.1.4.-), encoded by O74369. PMID 11006294, 18296751.
- ceramide-1 (C26) + H+ + NADPH + oxygen → ceramide-2 (C26) + H2O + NADP(+) in the er. ceramide-1 hydroxylase (26C) (EC 1.-.-.-), encoded by O94298. PMID 18296751, 9368039. MetaNetX MNXR126661.
- ceramide-2 (C26) + H+ + NADPH + oxygen → ceramide-3 (C26) + H2O + NADP(+) in the er. ceramide-3 synthase (26C) (EC 1.-.-.-), encoded by O13846. PMID 18296751, 9368039. MetaNetX MNXR126669.
- ceramide-3 (C26) + H+ + NADPH + oxygen → ceramide-4 (C26) + H2O + NADP(+) in the er. ceramide-4 synthase (26C) (EC 1.-.-.-), encoded by O13846. PMID 18296751, 9368039. MetaNetX MNXR126671.
- ceramide-1 (C26) + H+ + NADPH + oxygen → ceramide-2' (C26) + H2O + NADP(+) in the er. ceramide-1 hydroxylase (26C) (EC 1.-.-.-), encoded by O13846. PMID 18296751, 9368039. MetaNetX MNXR126662.
- H2O + mannosylinositol phosphorylceramide B' (C24) → ceramide-2' (C24) + mannose-1D-myo-inositol 1-phosphate in the er. IPS phospholipase C (EC 3.1.4.-), encoded by O74369. PMID 11006294, 18296751.
- H2O + mannosylinositol phosphorylceramide B' (C26) → ceramide-2' (C26) + mannose-1D-myo-inositol 1-phosphate in the er. IPS phospholipase C (EC 3.1.4.-), encoded by O74369. PMID 11006294, 18296751.
- H2O + mannosylinositol phosphorylceramide B (C24) → ceramide-2 (C24) + mannose-1D-myo-inositol 1-phosphate in the er. IPS phospholipase C (EC 3.1.4.-), encoded by O74369. PMID 11006294, 18296751.
- H2O + mannosylinositol phosphorylceramide B (C26) → ceramide-2 (C26) + mannose-1D-myo-inositol 1-phosphate in the er. IPS phospholipase C (EC 3.1.4.-), encoded by O74369. PMID 11006294, 18296751.
- H2O + mannosylinositol phosphorylceramide C (C24) → ceramide-3 (C24) + mannose-1D-myo-inositol 1-phosphate in the er. IPS phospholipase C (EC 3.1.4.-), encoded by O74369. PMID 11006294, 18296751.
- H2O + mannosylinositol phosphorylceramide C (C26) → ceramide-3 (C26) + mannose-1D-myo-inositol 1-phosphate in the er. IPS phospholipase C (EC 3.1.4.-), encoded by O74369. PMID 11006294, 18296751.
- H2O + mannosylinositol phosphorylceramide D (C24) → ceramide-4 (C24) + mannose-1D-myo-inositol 1-phosphate in the er. IPS phospholipase C (EC 3.1.4.-), encoded by O74369. PMID 11006294, 18296751.
- H2O + mannosylinositol phosphorylceramide D (C26) → ceramide-4 (C26) + mannose-1D-myo-inositol 1-phosphate in the er. IPS phospholipase C (EC 3.1.4.-), encoded by O74369. PMID 11006294, 18296751.
- H2O + inositol phosphomannosylinositol phosphoceramide A (C24) → ceramide-1 (C24) + mannose-(1D-myo-inositol 1-phosphate)2 in the er. IPS phospholipase C (EC 3.1.4.-), encoded by O74369. PMID 11006294, 18296751.
- H2O + inositol phosphomannosylinositol phosphoceramide A (C26) → ceramide-1 (C26) + mannose-(1D-myo-inositol 1-phosphate)2 in the er. IPS phospholipase C (EC 3.1.4.-), encoded by O74369. PMID 11006294, 18296751.
- H2O + inositol phosphomannosylinositol phosphoceramide B' (C24) → ceramide-2' (C24) + mannose-(1D-myo-inositol 1-phosphate)2 in the er. IPS phospholipase C (EC 3.1.4.-), encoded by O74369. PMID 11006294, 18296751.
- H2O + inositol phosphomannosylinositol phosphoceramide B' (C26) → ceramide-2' (C26) + mannose-(1D-myo-inositol 1-phosphate)2 in the er. IPS phospholipase C (EC 3.1.4.-), encoded by O74369. PMID 11006294, 18296751.
- H2O + inositol phosphomannosylinositol phosphoceramide B (C24) → ceramide-2 (C24) + mannose-(1D-myo-inositol 1-phosphate)2 in the er. IPS phospholipase C (EC 3.1.4.-), encoded by O74369. PMID 11006294, 18296751.
- H2O + inositol phosphomannosylinositol phosphoceramide B (C26) → ceramide-2 (C26) + mannose-(1D-myo-inositol 1-phosphate)2 in the er. IPS phospholipase C (EC 3.1.4.-), encoded by O74369. PMID 11006294, 18296751.
- H2O + inositol phosphomannosylinositol phosphoceramide C (C24) → ceramide-3 (C24) + mannose-(1D-myo-inositol 1-phosphate)2 in the er. IPS phospholipase C (EC 3.1.4.-), encoded by O74369. PMID 11006294, 18296751.
- H2O + inositol phosphomannosylinositol phosphoceramide C (C26) → ceramide-3 (C26) + mannose-(1D-myo-inositol 1-phosphate)2 in the er. IPS phospholipase C (EC 3.1.4.-), encoded by O74369. PMID 11006294, 18296751.
- H2O + inositol phosphomannosylinositol phosphoceramide D (C24) → ceramide-4 (C24) + mannose-(1D-myo-inositol 1-phosphate)2 in the er. IPS phospholipase C (EC 3.1.4.-), encoded by O74369. PMID 11006294, 18296751.
- H2O + inositol phosphomannosylinositol phosphoceramide D (C26) → ceramide-4 (C26) + mannose-(1D-myo-inositol 1-phosphate)2 in the er. IPS phospholipase C (EC 3.1.4.-), encoded by O74369. PMID 11006294, 18296751.
- H2O + inositol-P-ceramide A (C24) → 1D-myo-inositol 3-phosphate + ceramide-1 (C24) + 2 H+ in the mitochondrion. IPS phospholipase C (EC 3.1.4.-), encoded by O74369. PMID 17880915, 18296751. model.S(606,481) curated (PR #222)
- H2O + inositol-P-ceramide A (C26) → 1D-myo-inositol 3-phosphate + ceramide-1 (C26) + 2 H+ in the mitochondrion. IPS phospholipase C (EC 3.1.4.-), encoded by O74369. PMID 17880915, 18296751. model.S(606,482) curated (PR #222)
- H2O + inositol-P-ceramide B' (C24) → 1D-myo-inositol 3-phosphate + ceramide-2' (C24) + 2 H+ in the mitochondrion. IPS phospholipase C (EC 3.1.4.-), encoded by O74369. PMID 17880915, 18296751. model.S(606,483) curated (PR #222)
- H2O + inositol-P-ceramide B' (C26) → 1D-myo-inositol 3-phosphate + ceramide-2' (C26) + 2 H+ in the mitochondrion. IPS phospholipase C (EC 3.1.4.-), encoded by O74369. PMID 17880915, 18296751. model.S(606,484) curated (PR #222)
- H2O + inositol-P-ceramide B (C24) → 1D-myo-inositol 3-phosphate + ceramide-2 (C24) + 2 H+ in the mitochondrion. IPS phospholipase C (EC 3.1.4.-), encoded by O74369. PMID 17880915, 18296751. model.S(606,485) curated (PR #222)
- H2O + inositol-P-ceramide B (C26) → 1D-myo-inositol 3-phosphate + ceramide-2 (C26) + 2 H+ in the mitochondrion. IPS phospholipase C (EC 3.1.4.-), encoded by O74369. PMID 17880915, 18296751. model.S(606,486) curated (PR #222)
- H2O + inositol-P-ceramide C (C24) → 1D-myo-inositol 3-phosphate + ceramide-3 (C24) + 2 H+ in the mitochondrion. IPS phospholipase C (EC 3.1.4.-), encoded by O74369. PMID 17880915, 18296751. model.S(606,487) curated (PR #222)
- H2O + inositol-P-ceramide C (C26) → 1D-myo-inositol 3-phosphate + ceramide-3 (C26) + 2 H+ in the mitochondrion. IPS phospholipase C (EC 3.1.4.-), encoded by O74369. PMID 17880915, 18296751. model.S(606,488) curated (PR #222)
- H2O + inositol-P-ceramide D (C24) → 1D-myo-inositol 3-phosphate + ceramide-4 (C24) + 2 H+ in the mitochondrion. IPS phospholipase C (EC 3.1.4.-), encoded by O74369. PMID 17880915, 18296751. model.S(606,489) curated (PR #222)
- H2O + inositol-P-ceramide D (C26) → 1D-myo-inositol 3-phosphate + ceramide-4 (C26) + 2 H+ in the mitochondrion. IPS phospholipase C (EC 3.1.4.-), encoded by O74369. PMID 17880915, 18296751. model.S(606,490) curated (PR #222)
- H2O + mannosylinositol phosphorylceramide A (C24) → ceramide-1 (C24) + mannose-1D-myo-inositol 1-phosphate in the mitochondrion. IPS phospholipase C (EC 3.1.4.-), encoded by O74369. PMID 17880915, 18296751.
- H2O + mannosylinositol phosphorylceramide A (C26) → ceramide-1 (C26) + mannose-1D-myo-inositol 1-phosphate in the mitochondrion. IPS phospholipase C (EC 3.1.4.-), encoded by O74369. PMID 17880915, 18296751.
- H2O + mannosylinositol phosphorylceramide B' (C24) → ceramide-2' (C24) + mannose-1D-myo-inositol 1-phosphate in the mitochondrion. IPS phospholipase C (EC 3.1.4.-), encoded by O74369. PMID 17880915, 18296751.
- H2O + mannosylinositol phosphorylceramide B' (C26) → ceramide-2' (C26) + mannose-1D-myo-inositol 1-phosphate in the mitochondrion. IPS phospholipase C (EC 3.1.4.-), encoded by O74369. PMID 17880915, 18296751.
- H2O + mannosylinositol phosphorylceramide B (C24) → ceramide-2 (C24) + mannose-1D-myo-inositol 1-phosphate in the mitochondrion. IPS phospholipase C (EC 3.1.4.-), encoded by O74369. PMID 17880915, 18296751.
- H2O + mannosylinositol phosphorylceramide B (C26) → ceramide-2 (C26) + mannose-1D-myo-inositol 1-phosphate in the mitochondrion. IPS phospholipase C (EC 3.1.4.-), encoded by O74369. PMID 17880915, 18296751.
- H2O + mannosylinositol phosphorylceramide C (C24) → ceramide-3 (C24) + mannose-1D-myo-inositol 1-phosphate in the mitochondrion. IPS phospholipase C (EC 3.1.4.-), encoded by O74369. PMID 17880915, 18296751.
- H2O + mannosylinositol phosphorylceramide C (C26) → ceramide-3 (C26) + mannose-1D-myo-inositol 1-phosphate in the mitochondrion. IPS phospholipase C (EC 3.1.4.-), encoded by O74369. PMID 17880915, 18296751.
- H2O + mannosylinositol phosphorylceramide D (C24) → ceramide-4 (C24) + mannose-1D-myo-inositol 1-phosphate in the mitochondrion. IPS phospholipase C (EC 3.1.4.-), encoded by O74369. PMID 17880915, 18296751.
- H2O + mannosylinositol phosphorylceramide D (C26) → ceramide-4 (C26) + mannose-1D-myo-inositol 1-phosphate in the mitochondrion. IPS phospholipase C (EC 3.1.4.-), encoded by O74369. PMID 17880915, 18296751.
- H2O + inositol phosphomannosylinositol phosphoceramide A (C24) → ceramide-1 (C24) + mannose-(1D-myo-inositol 1-phosphate)2 in the mitochondrion. IPS phospholipase C (EC 3.1.4.-), encoded by O74369. PMID 17880915, 18296751.
- H2O + inositol phosphomannosylinositol phosphoceramide A (C26) → ceramide-1 (C26) + mannose-(1D-myo-inositol 1-phosphate)2 in the mitochondrion. IPS phospholipase C (EC 3.1.4.-), encoded by O74369. PMID 17880915, 18296751.
- H2O + inositol phosphomannosylinositol phosphoceramide B' (C24) → ceramide-2' (C24) + mannose-(1D-myo-inositol 1-phosphate)2 in the mitochondrion. IPS phospholipase C (EC 3.1.4.-), encoded by O74369. PMID 17880915, 18296751.
- H2O + inositol phosphomannosylinositol phosphoceramide B' (C26) → ceramide-2' (C26) + mannose-(1D-myo-inositol 1-phosphate)2 in the mitochondrion. IPS phospholipase C (EC 3.1.4.-), encoded by O74369. PMID 17880915, 18296751.
- H2O + inositol phosphomannosylinositol phosphoceramide B (C24) → ceramide-2 (C24) + mannose-(1D-myo-inositol 1-phosphate)2 in the mitochondrion. IPS phospholipase C (EC 3.1.4.-), encoded by O74369. PMID 17880915, 18296751.
- H2O + inositol phosphomannosylinositol phosphoceramide B (C26) → ceramide-2 (C26) + mannose-(1D-myo-inositol 1-phosphate)2 in the mitochondrion. IPS phospholipase C (EC 3.1.4.-), encoded by O74369. PMID 17880915, 18296751.
- H2O + inositol phosphomannosylinositol phosphoceramide C (C24) → ceramide-3 (C24) + mannose-(1D-myo-inositol 1-phosphate)2 in the mitochondrion. IPS phospholipase C (EC 3.1.4.-), encoded by O74369. PMID 17880915, 18296751.
- H2O + inositol phosphomannosylinositol phosphoceramide C (C26) → ceramide-3 (C26) + mannose-(1D-myo-inositol 1-phosphate)2 in the mitochondrion. IPS phospholipase C (EC 3.1.4.-), encoded by O74369. PMID 17880915, 18296751.
- H2O + inositol phosphomannosylinositol phosphoceramide D (C24) → ceramide-4 (C24) + mannose-(1D-myo-inositol 1-phosphate)2 in the mitochondrion. IPS phospholipase C (EC 3.1.4.-), encoded by O74369. PMID 17880915, 18296751.
- H2O + inositol phosphomannosylinositol phosphoceramide D (C26) → ceramide-4 (C26) + mannose-(1D-myo-inositol 1-phosphate)2 in the mitochondrion. IPS phospholipase C (EC 3.1.4.-), encoded by O74369. PMID 17880915, 18296751.
- H2O + inositol-P-ceramide A (C24) → 1D-myo-inositol 1-phosphate + ceramide-1 (C24) + 2 H+ in the er. IPS phospholipase C (EC 3.1.4.-), encoded by O74369. PMID 11006294, 18296751. model.S(602,511) curated (PR #222)
- H2O + inositol-P-ceramide A (C26) → 1D-myo-inositol 1-phosphate + ceramide-1 (C26) + 2 H+ in the er. IPS phospholipase C (EC 3.1.4.-), encoded by O74369. PMID 11006294, 18296751. model.S(602,512) curated (PR #222)
- H2O + inositol-P-ceramide B' (C24) → 1D-myo-inositol 1-phosphate + ceramide-2' (C24) + 2 H+ in the er. IPS phospholipase C (EC 3.1.4.-), encoded by O74369. PMID 11006294, 18296751. model.S(602,513) curated (PR #222)
- H2O + inositol-P-ceramide B' (C26) → 1D-myo-inositol 1-phosphate + ceramide-2' (C26) + 2 H+ in the er. IPS phospholipase C (EC 3.1.4.-), encoded by O74369. PMID 11006294, 18296751. model.S(602,514) curated (PR #222)
- H2O + inositol-P-ceramide B (C24) → 1D-myo-inositol 1-phosphate + ceramide-2 (C24) + 2 H+ in the er. IPS phospholipase C (EC 3.1.4.-), encoded by O74369. PMID 11006294, 18296751. model.S(602,515) curated (PR #222)
- H2O + inositol-P-ceramide B (C26) → 1D-myo-inositol 1-phosphate + ceramide-2 (C26) + 2 H+ in the er. IPS phospholipase C (EC 3.1.4.-), encoded by O74369. PMID 11006294, 18296751. model.S(602,516) curated (PR #222)
- H2O + inositol-P-ceramide C (C24) → 1D-myo-inositol 1-phosphate + ceramide-3 (C24) + 2 H+ in the er. IPS phospholipase C (EC 3.1.4.-), encoded by O74369. PMID 11006294, 18296751. model.S(602,517) curated (PR #222)
- H2O + inositol-P-ceramide C (C26) → 1D-myo-inositol 1-phosphate + ceramide-3 (C26) + 2 H+ in the er. IPS phospholipase C (EC 3.1.4.-), encoded by O74369. PMID 11006294, 18296751. model.S(602,518) curated (PR #222)
- H2O + inositol-P-ceramide D (C24) → 1D-myo-inositol 1-phosphate + ceramide-4 (C24) + 2 H+ in the er. IPS phospholipase C (EC 3.1.4.-), encoded by O74369. PMID 11006294, 18296751. model.S(602,519) curated (PR #222)
- H2O + inositol-P-ceramide D (C26) → 1D-myo-inositol 1-phosphate + ceramide-4 (C26) + 2 H+ in the er. IPS phospholipase C (EC 3.1.4.-), encoded by O74369. PMID 11006294, 18296751. model.S(602,520) curated (PR #222)
- H2O + NAD + 2-Propynal ⇌ 2 H+ + NADH + Propynoate in the cytosol. 2-Propyn-1-al:NAD+ oxidoreductase (EC 1.2.1.3), encoded by Q9P7K9. KEGG R02940; MetaNetX MNXR107839. added after new annotation (PR #142)
- H2O + NAD + 3alpha,7alpha-Dihydroxy-5beta-cholestan-26-al ⇌ 2 H+ + NADH + 3alpha,7alpha-Dihydroxy-5beta-cholestanate in the cytosol. 3alpha,7alpha-Dihydroxy-5beta-cholestan-26-al:NAD+ oxidoreductase (EC 1.2.1.3), encoded by Q9P7K9. KEGG R04506; MetaNetX MNXR108934. added after new annotation (PR #142)